Caprolactam degradation in Corynebacterium pseudotuberculosis PAT10
Subsystem of Path2Models BMID000000142157, a genome-scale metabolic model of Corynebacterium pseudotuberculosis PAT10. It holds 1 reaction and 1 gene.
The model assigns no subsystems; reactions are grouped by the KEGG pathway of their KEGG reaction, so a group may be only a fragment of its pathway. Arrows are two-way because the pipeline did not curate directions.

1. (3S)-3-hydroxyacyl-CoA hydro-lyase, EC 4.2.1.17
   H2O + 2,3-didehydroadipoyl-CoA <=> 3-hydroxyadipyl-CoA  (intracellular)
   Genes: CpPAT10_0611
   KEGG R06942